# Inositol phosphate metabolism - Clostridioides difficile R20291
KEGG pathway cdl00562
Organism: Clostridioides difficile R20291 (Prokaryotes > Bacteria > Clostridia > Clostridioides)
Projected from a reference pathway through KEGG orthologs, so not all of it need apply to this organism.
Class: Metabolism > Carbohydrate metabolism

[Reactions]
* Glycerone phosphate => D-Glyceraldehyde 3-phosphate. D-Glyceraldehyde 3-phosphate <=> Glycerone phosphate (R01015, EC 5.3.1.1). Catalysed by triosephosphate isomerase (TIM): tpi (CDR20291_3028).
* scyllo-Inositol <=> 2,4,6/3,5-Pentahydroxycyclohexanone. scyllo-Inositol + NADP+ <=> 2,4,6/3,5-Pentahydroxycyclohexanone + NADPH + H+ (R09954, EC 1.1.1.-). Catalysed by scyllo-inositol 2-dehydrogenase (NADP+): CDR20291_2746.
